Reactions with no subsystem in an organism or community that the file does not name
Subsystem of CP061335 (sDiegoMart/coralme), a genome-scale metabolic model of an organism or community that the file does not name. It holds 108 reactions and 106 genes.

- ATP + AMP -> 2 ADP in the cytosol. ADK1irr (EC 2.7.4.3), encoded by G_PA14_16700.
- NADP+ + D-Glucose 6-phosphate -> H+ + NADPH + 6-phospho-D-glucono-1,5-lactone in the cytosol. G6PDH2rirr (EC 1.1.1.49, 1.1.1.363), encoded by G_PA14_23070 or G_PA14_71800.
- L-Glutamate + H2O + NADP+ -> Ammonium + H+ + NADPH + 2-Oxoglutarate in the cytosol. GLUDyirr (EC 1.4.1.4), encoded by G_PA14_60710.
- L-Glutamate + 3-Phosphohydroxypyruvate <-> 2-Oxoglutarate + O-Phospho-L-serine in the cytosol. PSERTr (EC 2.6.1.52), encoded by G_PA14_23270.
- H+ + CoA + 2-Oxoglutarate + pyocyanin -> CO2 + Succinyl-CoA + reduced pyocyanin in the cytosol. AKGDHPYO (EC 1.8.1.4, 1.2.4.2, 2.3.1.61), encoded by G_PA14_63850 and G_PA14_44010 and G_PA14_44000.
- ATP + CoA + Succinate <-> ADP + Phosphate + Succinyl-CoA in the cytosol. SUCOASr (EC 6.2.1.5), encoded by G_PA14_43950 and G_PA14_43940.
- Succinyl-CoA + Oxalate <-> Succinate + Oxalyl-CoA in the cytosol. OXACT, no gene assigned.
- CoA + NADP+ + Glyoxylate <-> H+ + NADPH + Oxalyl-CoA in the cytosol. AGODH, no gene assigned.
- H+ + CoA + 2-Oxoglutarate + phenazine-1-carboxylic acid -> CO2 + Succinyl-CoA + reduced phenazine-1-carboxylic acid in the cytosol. AKGDHPCA (EC 1.8.1.4, 1.2.4.2, 2.3.1.61), encoded by G_PA14_63850 and G_PA14_44010 and G_PA14_44000.
- 2 Reduced glutathione + Glutaredoxin (oxidized) -> Oxidized glutathione + Glutaredoxin (reduced) in the cytosol. Glutaredoxin reductase (EC 1.8.4.2), encoded by G_PA14_67740. MetaNetX MNXR100431.
- H2O + NAD+ + L-Leucine -> Ammonium + H+ + NADH + 4-Methyl-2-oxopentanoate in the cytosol. LLEUDrirr (EC 1.4.1.9), encoded by G_PA14_19870.
- ATP + Alpha-D-Ribose 5-phosphate -> H+ + AMP + 5-Phospho-alpha-D-ribose 1-diphosphate in the cytosol. PRPPSirr (EC 2.7.6.1), encoded by G_PA14_61770.
- ATP + Lipid A Disaccharide <-> ADP + H+ + Pseudomonas aeruginosa Lipid A precursor in the cytosol. TDSK_PA (EC 2.7.1.130), encoded by G_PA14_25510.
- 2 Dodecanoyl-ACP (n-C12:0ACP) + Pseudomonas aeruginosa Lipid A precursor <-> 2 Acyl carrier protein + 2,3,2'3'-Tetrakis(beta-hydroxymyristoyl)-D-glucosaminyl-1,6-beta-D-glucosamine 1,4'-bisphosphate in the cytosol. Pseudomonas lipid A reaction 2 (EC 2.3.1.241), encoded by G_PA14_00120 or G_PA14_22050.
- 2,3,2'3'-Tetrakis(beta-hydroxymyristoyl)-D-glucosaminyl-1,6-beta-D-glucosamine 1,4'-bisphosphate + CMP-3-deoxy-D-manno-octulosonate <-> H+ + CMP + Pseudomonas aeruginosa KDO-lipidA in the cytosol. 3-deoxy-D-manno-octulosonic acid transferase (EC 2.4.99.13, 2.4.99.14, 2.4.99.15, 2.4.99.12), encoded by G_PA14_65960.
- CMP-3-deoxy-D-manno-octulosonate + Pseudomonas aeruginosa KDO-lipidA <-> H+ + CMP + Pseudomonas aeruginosa KDO2-lipidA in the cytosol. 3-deoxy-D-manno-octulosonic acid transferase (EC 2.4.99.13, 2.4.99.14, 2.4.99.15, 2.4.99.12), encoded by G_PA14_65960.
- 2 H+ + ADP-L-glycero-D-manno-heptose + Pseudomonas aeruginosa KDO2-lipidA -> ADP + PA core1 - lipidA in the cytosol. rPY00222, encoded by G_PA14_66240.
- 2 H+ + ADP-L-glycero-D-manno-heptose + PA core1 - lipidA -> ADP + PA core2 - lipidA in the cytosol. rPY00221, encoded by G_PA14_66250.
- UDPgalactose + PA core2 - lipidA -> UDP + PA core3 - lipidA in the cytosol. alpha 1,3-glucosyltransferase (EC 2.4.1.-), encoded by G_PA14_66230.
- 3 UDPglucose + PA core3 - lipidA -> 3 UDP + PA core4 - lipidA in the cytosol. alpha 1,3-glucosyltransferase (EC 2.4.1.-), encoded by G_PA14_66230.
- 2 DTDP-L-rhamnose + PA core4 - lipidA -> 2 DTDP + PA core5 - lipidA in the cytosol. L-rhamnotransferase, no gene assigned.
- UDPglucose + PA core5 - lipidA -> UDP + PA core6 - lipidA in the cytosol. b-D-glucosyltransferase (EC 2.4.1.-), encoded by G_PA14_66230.
- 3 ATP + PA core6 - lipidA -> 3 ADP + 3 H+ + PA core7 - lipidA in the cytosol. Pseudomonas aeruginosa LPS lumped 2,4,and 6 heptokinases (EC 2.7.1.-), encoded by G_PA14_66220 and G_PA14_66210.
- L-Alanine + Carbamoyl phosphate + PA core7 - lipidA -> Phosphate + H2O + Pseudomonas aeruginosa LPS core + KDO2-lipidA in the cytosol. Pseudomonas aeruginosa LPS lumped L-ala and CONH2 addition reaction, no gene assigned.
- rha4glcnacppund + Pseudomonas aeruginosa LPS core + KDO2-lipidA -> Undecaprenyl diphosphate + Pseudomonas aeruginosa A-band lipopolysaccharide in the cytosol. Pseudomonas aeruginosa LPS A-band synthesis, no gene assigned.
- Undecaprenyl-diphospho-N-acetylmuramoyl-(N-acetylglucosamine)-L-ala-D-glu-meso-2,6-diaminopimeloyl-D-ala-D-ala <-> Undecaprenyl diphosphate + peptido_pa in the cytosol. Peptidoglycan subunit synthesis (EC 2.4.1.129), encoded by G_PA14_12060 or G_PA14_57425 or G_PA14_62200.
- 70.4959 ATP + 0.188682 L-Glutamate + 66.0235 H2O + 0.000197197 CoA + 0.0440332 Phosphatidylethanolamine (dihexadecanoyl, n-C16:0) + 0.0186792 Phosphatidylethanolamine (dihexadec-9enoyl, n-C16:1) + 0.00190522 Phosphatidylethanolamine (dioctadecanoyl, n-C18:0) + 0.0627923 Phosphatidylethanolamine (dioctadec-11-enoyl, n-C18:1) + 0.011562 Phosphatidylglycerol (dihexadecanoyl, n-C16:0) + 0.00349713 Phosphatidylglycerol (dihexadec-9-enoyl, n-C16:1) + 0.000388243 Phosphatidylglycerol (dioctadecanoyl, n-C18:0) + 0.0106414 Phosphatidylglycerol (dioctadec-11-enoyl, n-C18:1) + 0.161058 GTP + 0.54511 L-Leucine + 0.23376 L-Aspartate + 0.511459 L-Alanine + 0.266984 L-Glutamine + 0.0442179 L-Cysteine + 0.243866 L-Serine + 0.185158 L-Threonine + 0.095543 L-Histidine + 0.000262925 Thiamine diphosphate + 0.161116 CTP + 0.0127329 DATP + 0.0250501 DGTP + 0.0760532 Putrescine + 0.367824 Glycine + 0.0904991 L-Methionine + 0.116304 L-Asparagine + 0.334718 L-Arginine + 0.22318 L-Proline + 0.12681 L-Lysine + 0.155476 L-Phenylalanine + 0.183382 L-Isoleucine + 0.0818728 UTP + 0.0250501 DCTP + 0.000262925 5,10-Methylenetetrahydrofolate + 0.0127329 DTTP + 0.0656049 L-Tryptophan + 0.300757 L-Valine + 0.111113 L-Tyrosine + 0.181524 Glycogen + 0.000262925 Ubiquinol-9 + 0.0629017 peptido_pa + 0.00125238 pe170cyc + 0.00278455 pe190cyc + 0.000729427 pg170cyc + 0.00145885 pg190cyc + 0.000494264 clpn170cyc + 0.000900876 clpn190cyc + 0.000262925 [2Fe-2S] iron-sulfur cluster + 0.0218083 Pseudomonas aeruginosa LPS core + KDO2-lipidA + 0.00723622 Cardiolipin (tetrahexadecanoyl, n-C16:0) + 0.00383481 Cardiolipin (tetrahexadec-9-enoyl, n-C16:1) + 0.000348176 Cardiolipin (tetraoctadecanoyl, n-C18:0) + 0.0109469 Cardiolipin (tetraoctadec-11-enoyl, n-C18:1) -> 70.4139 ADP + 70.4139 Phosphate + 70.4139 H+ + 0.561556 Diphosphate in the cytosol. Changed stoichiometry from original (RNA, Glycogen, Formula Wts), scaled, no gene assigned.
- 70.4959 ATP + 0.188682 L-Glutamate + 66.0235 H2O + 0.000197197 CoA + 0.044065 Phosphatidylethanolamine (dihexadecanoyl, n-C16:0) + 0.0186926 Phosphatidylethanolamine (dihexadec-9enoyl, n-C16:1) + 0.0019066 Phosphatidylethanolamine (dioctadecanoyl, n-C18:0) + 0.0628377 Phosphatidylethanolamine (dioctadec-11-enoyl, n-C18:1) + 0.0115703 Phosphatidylglycerol (dihexadecanoyl, n-C16:0) + 0.00349966 Phosphatidylglycerol (dihexadec-9-enoyl, n-C16:1) + 0.000388524 Phosphatidylglycerol (dioctadecanoyl, n-C18:0) + 0.0106491 Phosphatidylglycerol (dioctadec-11-enoyl, n-C18:1) + 0.161058 GTP + 0.54511 L-Leucine + 0.23376 L-Aspartate + 0.511459 L-Alanine + 0.266984 L-Glutamine + 0.0442179 L-Cysteine + 0.243866 L-Serine + 0.185158 L-Threonine + 0.095543 L-Histidine + 0.161116 CTP + 0.0127329 DATP + 0.0250501 DGTP + 0.0760532 Putrescine + 0.367824 Glycine + 0.0904991 L-Methionine + 0.116304 L-Asparagine + 0.334718 L-Arginine + 0.22318 L-Proline + 0.12681 L-Lysine + 0.155476 L-Phenylalanine + 0.183382 L-Isoleucine + 0.0818728 UTP + 0.0250501 DCTP + 0.000262925 5,10-Methylenetetrahydrofolate + 0.0127329 DTTP + 0.0656049 L-Tryptophan + 0.300757 L-Valine + 0.111113 L-Tyrosine + 0.181524 Glycogen + 0.000262925 Ubiquinol-9 + 0.0629017 peptido_pa + 0.00125329 pe170cyc + 0.00278656 pe190cyc + 0.000729953 pg170cyc + 0.00145991 pg190cyc + 0.000494621 clpn170cyc + 0.000901526 clpn190cyc + 0.000262925 [2Fe-2S] iron-sulfur cluster + 0.0218083 Pseudomonas aeruginosa LPS core + KDO2-lipidA + 0.00724145 Cardiolipin (tetrahexadecanoyl, n-C16:0) + 0.00383758 Cardiolipin (tetrahexadec-9-enoyl, n-C16:1) + 0.000348428 Cardiolipin (tetraoctadecanoyl, n-C18:0) + 0.0109548 Cardiolipin (tetraoctadec-11-enoyl, n-C18:1) -> 70.4139 ADP + 70.4139 Phosphate + 70.4139 H+ + 0.561556 Diphosphate in the cytosol. Changed stoichiometry from original (RNA, Glycogen, Formula Wts), scaled, no gene assigned.
- ATP + H+ + Adenosyl cobinamide -> ADP + Adenosyl-cobinamide phosphate in the cytosol. COBK1 (EC 2.7.7.62, 2.7.1.156), encoded by G_PA14_47680.
- H+ + GTP + Adenosyl cobinamide -> GDP + Adenosyl-cobinamide phosphate in the cytosol. COBK2 (EC 2.7.7.62, 2.7.1.156), encoded by G_PA14_47680.
- 0.5 O2 + 2-nonaprenylphenol -> 2-nonaprenyl-6-hydroxyphenol in the cytosol. 2-octaprenylphenol hydroxylase, encoded by G_PA14_66920.
- S-Adenosyl-L-methionine + 2-nonaprenyl-6-hydroxyphenol <-> H+ + S-Adenosyl-L-homocysteine + 2-nonaprenyl-6-methoxyphenol in the cytosol. Dimethyladenosine transferase (EC 2.1.1.222, 2.1.1.64), encoded by G_PA14_23220.
- 0.5 O2 + 2-nonaprenyl-6-methoxyphenol -> 2-nonaprenyl-6-methoxy-1,4-benzoquinol in the cytosol. 2-octaprenyl-6-methoxyphenol hydroxylase (EC 1.14.13.-), encoded by G_PA14_68980.
- S-Adenosyl-L-methionine + 2-nonaprenyl-6-methoxy-1,4-benzoquinol <-> H+ + S-Adenosyl-L-homocysteine + 2-nonaprenyl-3-methyl-6-methoxy-1,4-benzoquinol in the cytosol. Ubiquinone biosynthesis methyltransferase COQ5, mitochondrial (EC 2.1.1.201, 2.1.1.163), encoded by G_PA14_66900.
- 0.5 O2 + 2-nonaprenyl-3-methyl-6-methoxy-1,4-benzoquinol -> 3-Demethylubiquinol-9 in the cytosol. rxn12880 (EC 1.14.13.-), encoded by G_PA14_08400 or G_PA14_68955.
- NAD+ + Prephenate + 2-nonaprenyl-3-methyl-6-methoxy-1,4-benzoquinol -> NADH + CO2 + Phenylpyruvate + 3-Demethylubiquinol-9 in the cytosol. rxn12880_pphn, encoded by G_PA14_13290 and G_PA14_13300.
- NAD+ + Prephenate + 2-nonaprenyl-6-methoxyphenol -> NADH + CO2 + Phenylpyruvate + 2-nonaprenyl-6-methoxy-1,4-benzoquinol in the cytosol. 2-octaprenyl-6-methoxyphenol hydroxylase, encoded by G_PA14_13290 and G_PA14_13300.
- Isopentenyl diphosphate + All-trans-Octaprenyl diphosphate -> Diphosphate + Solanesyl diphosphate in the cytosol. (E)-octaprenyl-diphosphate:isopentenyl-diphosphate (EC 2.5.1.90), encoded by G_PA14_60470.
- Cis-hexadec-9-enoyl-[acyl-carrier protein] (n-C16:1) + 1-hexadecanoyl-sn-glycerol 3-phosphate -> Acyl carrier protein + pa160161 in the cytosol. rPY00162 (EC 2.3.1.51), encoded by G_PA14_00060 or G_PA14_31750.
- H+ + CTP + pa160161 -> Diphosphate + CDP-pa160161 in the cytosol. rPY00163 (EC 2.7.7.41), encoded by G_PA14_17120 or G_PA14_31760.
- L-Serine + CDP-pa160161 -> H+ + CMP + ps160161 in the cytosol. rPY00164 (EC 2.7.8.8), encoded by G_PA14_62120.
- H+ + ps160161 -> CO2 + pe160161 in the cytosol. rPY00165 (EC 4.1.1.65), encoded by G_PA14_65500.
- S-Adenosyl-L-methionine + pe160161 -> H+ + pe170cyc in the cytosol. rPY00166, no gene assigned.
- Glycerol 3-phosphate + CDP-pa160161 -> H+ + CMP + pgp160161 in the cytosol. rPY00172 (EC 2.7.8.5), encoded by G_PA14_31700 or G_PA14_30670.
- H2O + pgp160161 -> Phosphate + pg160161 in the cytosol. rPY00173 (EC 3.1.3.27), encoded by G_PA14_11470.
- S-Adenosyl-L-methionine + pg160161 -> H+ + pg170cyc in the cytosol. rPY00174, no gene assigned.
- 2 pg160161 -> Glycerol + clpn160161 in the cytosol. rPY00184 (EC 2.7.8.-), encoded by G_PA14_36690 or G_PA14_71220.
- S-Adenosyl-L-methionine + 2 clpn160161 -> 2 H+ + clpn170cyc in the cytosol. rPY00180, no gene assigned.
- 2 Phosphatidylglycerol (dihexadecanoyl, n-C16:0) <-> Glycerol + Cardiolipin (tetrahexadecanoyl, n-C16:0) in the cytosol. cardiolipin synthase (periplasmic, n-C16:0) (EC 2.7.8.-), encoded by G_PA14_36690 or G_PA14_71220.
- 2 Phosphatidylglycerol (dihexadec-9-enoyl, n-C16:1) <-> Glycerol + Cardiolipin (tetrahexadec-9-enoyl, n-C16:1) in the cytosol. cardiolipin synthase (periplasmic, n-C16:1) (EC 2.7.8.-), encoded by G_PA14_36690 or G_PA14_71220.
- 2 Phosphatidylglycerol (dioctadecanoyl, n-C18:0) <-> Glycerol + Cardiolipin (tetraoctadecanoyl, n-C18:0) in the cytosol. cardiolipin synthase (periplasmic, n-C18:0) (EC 2.7.8.-), encoded by G_PA14_36690 or G_PA14_71220.
- 2 Phosphatidylglycerol (dioctadec-11-enoyl, n-C18:1) <-> Glycerol + Cardiolipin (tetraoctadec-11-enoyl, n-C18:1) in the cytosol. cardiolipin synthase (periplasmic, n-C18:1) (EC 2.7.8.-), encoded by G_PA14_36690 or G_PA14_71220.
- Cis-octadec-11-enoyl-[acyl-carrier protein] (n-C18:1) + 1-octadecanoyl-sn-glycerol 3-phosphate -> Acyl carrier protein + pa180181 in the cytosol. rPY00167 (EC 2.3.1.51), encoded by G_PA14_00060 or G_PA14_31750.
- H+ + CTP + pa180181 -> Diphosphate + CDP-pa180181 in the cytosol. rPY00168 (EC 2.7.7.41), encoded by G_PA14_17120 or G_PA14_31760.
- L-Serine + CDP-pa180181 -> H+ + CMP + ps180181 in the cytosol. rPY00169 (EC 2.7.8.8), encoded by G_PA14_62120.
- H+ + ps180181 -> CO2 + pe180181 in the cytosol. rPY00170 (EC 4.1.1.65), encoded by G_PA14_65500.
- S-Adenosyl-L-methionine + pe180181 -> H+ + pe190cyc in the cytosol. rPY00171, no gene assigned.
- Glycerol 3-phosphate + CDP-pa180181 -> H+ + CMP + pgp180181 in the cytosol. rPY00175 (EC 2.7.8.5), encoded by G_PA14_31700 or G_PA14_30670.
- H2O + pgp180181 -> Phosphate + pg180181 in the cytosol. rPY00176 (EC 3.1.3.27), encoded by G_PA14_11470.
- S-Adenosyl-L-methionine + pg180181 -> H+ + pg190cyc in the cytosol. rPY00177, no gene assigned.
- 2 pg180181 -> Glycerol + clpn180181 in the cytosol. rPY00183 (EC 2.7.8.-), encoded by G_PA14_36690 or G_PA14_71220.
- S-Adenosyl-L-methionine + 2 clpn180181 -> 2 H+ + clpn190cyc in the cytosol. rPY00182, no gene assigned.
- H+ + Malonate -> CO2 + Acetate in the cytosol. malonate decarboxylase (EC 2.3.1.187, 4.1.1.87), encoded by G_PA14_02550 and G_PA14_02570 and G_PA14_02580 and G_PA14_02590.
- 0.5 O2 + Dodecanoyl-ACP (n-C12:0ACP) -> 2-hydroxydodecanoyl-[acyl-carrier protein] in the cytosol. S-2-hydroxylauroyl-ACP synthase (EC 1.14.11.-), encoded by G_PA14_58550 or G_PA14_52150.
- H+ + NADH + Ubiquinone-9 -> NAD+ + Ubiquinol-9 in the cytosol. rJB00263 (EC 1.6.99.3), encoded by G_PA14_58870 or G_PA14_65760.
- H+ + NADPH + Ubiquinone-9 -> NADP+ + Ubiquinol-9 in the cytosol. rJB00265 (EC 1.6.5.5, 1.6.5.2), encoded by G_PA14_00250 or G_PA14_65760.
- L-Malate + Ubiquinone-9 -> Oxaloacetate + Ubiquinol-9 in the cytosol. rJB00262 (EC 1.1.5.4), encoded by G_PA14_19470 or G_PA14_61400.
- L-Lactate + Ubiquinone-9 -> Pyruvate + Ubiquinol-9 in the cytosol. rJB00261 (EC 1.1.2.3), encoded by G_PA14_63090.
- (S)-Dihydroorotate + Ubiquinone-9 -> Orotate + Ubiquinol-9 in the cytosol. rJB00259i (EC 1.3.5.2), encoded by G_PA14_24640.
- NAD+ + CoA + 3-Oxo-2-methylpropanoate <-> NADH + CO2 + Propanoyl-CoA in the cytosol. 2-Methyl-3-oxopropanoate:NAD+ oxidoreductase (CoA-propanoylating) (EC 1.2.1.18, 1.2.1.27), encoded by G_PA14_01600.
- FAD + Choline <-> FADH2 + Betaine aldehyde in the cytosol. choline dehydrogenase (FAD-dependent) (EC 1.1.99.1), encoded by G_PA14_70940 or G_PA14_04780 or G_PA14_16390.
- H+ + NADH + 2-Hydroxy-3-oxopropanoate -> NAD+ + (R)-Glycerate in the cytosol. TRSARrirr (EC 1.1.1.60), encoded by G_PA14_45020.
- NAD+ + Formate <-> NADH + CO2 in the cytosol. FDHr (EC 1.2.1.2), encoded by G_PA14_63605 and G_PA14_63580 and G_PA14_63570 and G_PA14_63550.
- H2O + NAD+ + L-Valine -> Ammonium + H+ + NADH + 3-Methyl-2-oxobutanoate in the cytosol. VALDHrirr (EC 1.4.1.9), encoded by G_PA14_19870.
- H+ + NADPH + trans,trans-2,3,4,5-tetradehydroacyl-CoA (C8) <-> NADP+ + Trans-2,3-didehydroacyl-CoA (C8) in the cytosol. 2,4-dienoyl-CoA reductase (C8) (EC 1.3.1.34), encoded by G_PA14_24170 or G_PA14_24170.
- H2O + O2 + Sarcosine -> Hydrogen peroxide + Glyoxylate + Methanamine in the cytosol. sarcosine:oxygen oxidoreductase (deaminating) (EC 2.1.1.61, 1.1.5.3, 1.4.3.-, 1.4.3.19, 1.4.99.6, 1.4.99.5), encoded by G_PA14_51040 or G_PA14_60270 or G_PA14_44260 or G_PA14_19770 or G_PA14_28180 or G_PA14_06960 or G_PA14_44210 or G_PA14_19400 or G_PA14_70100.
- H+ + NADPH + 2-Dehydro-D-gluconate <-> NADP+ + D-Gluconate in the cytosol. rJB00279_new (EC 1.1.1.215), encoded by G_PA14_13500.
- FADH2 + Ubiquinone-8 -> FAD + Ubiquinol-8 in the cytosol. SUCD4i (EC 1.5.5.1), encoded by G_PA14_25880 and G_PA14_25860 and G_PA14_25840. MetaNetX MNXR104630.
- FADH2 + Ubiquinone-9 -> FAD + Ubiquinol-9 in the cytosol. SUCD4i_q9 (EC 1.5.5.1), encoded by G_PA14_25880 and G_PA14_25860 and G_PA14_25840.
- NAD+ + Meso-2,3-Butanediol <-> H+ + NADH + S Acetoin in the cytosol. BTDD_meso (EC 1.1.1.303, 1.1.1.4, 1.1.1.-), encoded by G_PA14_10230.
- NAD+ + CoA + S Acetoin -> H+ + NADH + Acetyl-CoA + Acetaldehyde in the cytosol. Acetoin dehydrogenase (S-form), encoded by G_PA14_10260 and G_PA14_10250 and G_PA14_10240 and G_PA14_10270.
- Acetaldehyde + 2 Ferrocytochrome c -> Ethanol + 2 Ferricytochrome c in the cytosol. alcohol dehydrogenase (ethanol, ubq8) (EC 1.1.1.1, 1.1.2.8), encoded by G_PA14_38860 and G_PA14_38850.
- 2 Ferricytochrome c + (2S,3S)-Butane-2,3-diol -> 2 Ferrocytochrome c + S Acetoin in the cytosol. BTDD_SS_cyt (EC 1.1.2.8), encoded by G_PA14_38860.
- D-Mannose 6-phosphate <-> D-Fructose 6-phosphate in the cytosol. D-Mannose-6-phosphate ketol-isomerase (EC 2.7.7.13, 5.3.1.8), encoded by G_PA14_18380.
- O2 + Glycine -> Hydrogen peroxide + H+ + Dehydroglycine in the cytosol. GLYCOX2_PA (EC 1.4.3.19), encoded by G_PA14_60270.
- ATP + 3 H+ + NADPH + 1-deoxy-D-xylulose 5-phosphate + Dehydroglycine + IscS with bound sulfur -> 2 H2O + NADP+ + AMP + Diphosphate + IscS sulfur acceptor protein + 2-[(2R,5Z)-2-Carboxy-4-methylthiazol-5(2H)-ylidene]ethyl phosphate in the cytosol. THZPSN3_PA (EC 2.8.1.10), encoded by G_PA14_67580 and G_PA14_04980.
- 2-[(2R,5Z)-2-Carboxy-4-methylthiazol-5(2H)-ylidene]ethyl phosphate -> 2-(2-Carboxy-4-methylthiazol-5-yl)ethyl phosphate in the cytosol. TENI, no gene assigned.
- 2-Methyl-4-amino-5-hydroxymethylpyrimidine diphosphate + 2-(2-Carboxy-4-methylthiazol-5-yl)ethyl phosphate -> H+ + Diphosphate + CO2 + Thiamin monophosphate in the cytosol. TMPPP_PA (EC 2.5.1.3), encoded by G_PA14_12400.
- H2O + Thiamin monophosphate -> Phosphate + Thiamin in the cytosol. THMPPi (EC 3.1.3.1, 3.6.1.-), encoded by G_PA14_65420.
- H2O + H+ + Dehydroglycine -> Ammonium + Glyoxylate in the cytosol. GLYCOX1_PA (EC 1.4.3.19), encoded by G_PA14_60270.
- Hydrogen peroxide + Methanol -> 2 H2O + Formaldehyde in the cytosol. ALCD1_ros (EC 1.11.1.6), encoded by G_PA14_09150 or G_PA14_36810.
- H2O + FAD + Glycine betaine <-> Formaldehyde + FADH2 + N,N-Dimethylglycine in the cytosol. GLBOX, encoded by G_PA14_71410 and G_PA14_71420.
- H+ + NAD+ + 2 Rubredoxin reduced -> NADH + 2 Rubredoxin oxidized in the cytosol. RDXRx (EC 1.18.1.1), encoded by (G_PA14_70620 and G_PA14_70630) or (G_PA14_70620 and G_PA14_70630).
- H+ + NADP+ + 2 Rubredoxin reduced -> NADPH + 2 Rubredoxin oxidized in the cytosol. RDXRy (EC 1.18.1.1), encoded by (G_PA14_70620 and G_PA14_70630) or (G_PA14_70620 and G_PA14_70630).
- H+ + NADPH + 2 Nitric oxide -> H2O + NADP+ + Nitrous oxide in the cytosol. NODOx2 (EC 1.14.12.17), encoded by G_PA14_29640.
- H+ + NADH + 2 Nitric oxide -> H2O + NAD+ + Nitrous oxide in the cytosol. NODOy2 (EC 1.14.12.17), encoded by G_PA14_29640.
- NAD+ + Prephenate + 2-nonaprenylphenol -> NADH + CO2 + Phenylpyruvate + 2-nonaprenyl-6-hydroxyphenol in the cytosol. 2-octaprenylphenol hydroxylase, encoded by G_PA14_13290 and G_PA14_13300.
- H+ + NADH + pyocyanin -> NAD+ + reduced pyocyanin in the cytosol. NADHPYO, no gene assigned.
- 2 (S)-3-Hydroxydecanoyl-CoA <-> CoA + beta-hydroxydecanoyl-beta-hydroxydecanoyl-S-CoA in the cytosol. poly(3-hydroxyalkanoic acid) synthase (EC 2.3.1.-), encoded by G_PA14_66820 or G_PA14_66840.
- H2O + beta-hydroxydecanoyl-beta-hydroxydecanoyl-S-CoA <-> H+ + CoA + 3-hydroxydecanoyl-3-hydroxydecanoate in the cytosol. unknown enzyme, no gene assigned.
- H+ + NADPH + pyocyanin -> NADP+ + reduced pyocyanin in the cytosol. NADPHPYO, no gene assigned.
- Ammonium + UDP-N-acetyl-D-mannosamine <-> H+ + UDP-N-acetyl-D-mannosamine-3-N in the cytosol. UDP-N-acetyl-mannosamine aminase, no gene assigned.
- UDP-N-acetyl-D-mannosamine (2NAc3N) acid -> UDP-N-acetyl-D-mannosamine (2NAc(CH3C=NH)) acid in the cytosol. UDP-N-acetyl-mannosamine (2NAc3N) acid (CH3C=NH) addase, no gene assigned.
- Undecaprenyl phosphate + UDP-N-acetyl fucosamine <-> UMP + Fuc2NAc-PP-Undecaprenyl in the cytosol. Fuc2NAc-PP-undecap synthesis (EC 2.4.1.-), encoded by G_PA14_23460.
- 0.935 O2 + reduced pyocyanin -> 0.71 H2O + 0.58 H+ + 0.58 O2- + pyocyanin in the extracellular space. PYOO2exNET, no gene assigned.
- 2 H+ + 2 O2- -> O2 + H2O2 in the extracellular space. SPODMex, no gene assigned.
- H+ + NADPH + Dihydroxyacetone phosphate -> NADP+ + Glycerol 3-phosphate in the cytosol. G3PD2i (EC 1.1.1.94), encoded by G_PA14_43640.
- Glycerol 3-phosphate + Ubiquinone-9 -> Dihydroxyacetone phosphate + Ubiquinol-9 in the cytosol. rJB00260 (EC 1.1.5.3), encoded by G_PA14_17930.